Porphyrin and chlorophyll metabolism in Pseudomonas putida KT2440
Subsystem of m9-EX_glc_e7.44-controlContext_Model (extrevaro/e-merlin), a genome-scale metabolic model of Pseudomonas putida KT2440. It holds 6 reactions and 6 genes.
The model file names no subsystems; reactions are grouped by the subsystem or pathway that their identifiers have in BiGG, VMH, KEGG or MetaCyc, so a group may be only a fragment of its pathway.

1. Cob(I)yrinic acid a,c-diamide adenosyltransferase (CYRDAAT), EC 2.5.1.17
   ATP C10H12N5O13P3 + Cob(I)yrinate a,c diamide + H+ -> Adenosyl cobyrinate diamide + Inorganic triphosphate  (cytosol)
   Genes: PP_1672

2. Precorrin-3B C17-methyltransferase (PC17M), EC 2.1.1.131
   S-Adenosyl-L-methionine + Precorrin 3B -> S-Adenosyl-L-homocysteine + 3 H+ + Precorrin 4  (cytosol)
   Genes: PP_4826

3. Precorrin-4 C11-methyltransferase (PC11M), EC 2.1.1.133
   S-Adenosyl-L-methionine + Precorrin 4 -> S-Adenosyl-L-homocysteine + H+ + Precorrin 5  (cytosol)
   Genes: PP_3410

4. Precorrin-2 C20-methyltransferase (PC20M), EC 2.1.1.130
   S-Adenosyl-L-methionine + Dihydrosirohydrochlorin -> S-Adenosyl-L-homocysteine + H+ + Precorrin 3 A  (cytosol)
   Genes: PP_4827

5. Precorrin-6A reductase (PC6AR), EC 1.3.1.54
   H+ + NADPH + Precorrin 6A -> NADP+ + Precorrin 6B  (cytosol)
   Genes: PP_4832

6. Precorrin-6Y C5,15-methyltransferase (decarboxylating) (PC6YM), EC 2.1.1.132
   2 S-Adenosyl-L-methionine + Precorrin 6B -> 2 S-Adenosyl-L-homocysteine + CO2 + 2 H+ + Precorrin 8  (cytosol)
   Genes: PP_4830

Genes: PP_1672, PP_3410, PP_4826, PP_4827, PP_4832, PP_4830